A KEGG organism pathway
Organism: Pseudoduganella albidiflava (Prokaryotes > Bacteria > Betaproteobacteria > Pseudoduganella)
Genes are placed on KEGG's reference pathway by orthology. The organism may not use every step.
Only part of this genome's gene assignments is listed here.

## Reaction sequence 1
1. D-Fructose 6-phosphate <=> D-Mannose 6-phosphate. D-Mannose 6-phosphate <=> D-Fructose 6-phosphate (R00772, EC 5.3.1.8). Catalysed by mannose-1-phosphate guanylyltransferase / mannose-6-phosphate isomerase: EYF70_20790.
2. D-Mannose 6-phosphate <=> D-Mannose 1-phosphate (R01818, EC 5.4.2.8). Catalysed by phosphomannomutase / phosphoglucomutase: EYF70_02370.
3. D-Mannose 1-phosphate => GDP-mannose. GTP + D-Mannose 1-phosphate <=> Diphosphate + GDP-mannose (R00885, EC 2.7.7.13). Catalysed by mannose-1-phosphate guanylyltransferase / mannose-6-phosphate isomerase: EYF70_20790.
4. GDP-mannose => GDP-4-dehydro-6-deoxy-D-mannose. GDP-mannose <=> GDP-4-dehydro-6-deoxy-D-mannose + H2O (R00888, EC 4.2.1.47). Catalysed by GDPmannose 4,6-dehydratase: gmd (EYF70_01220).
5. GDP-4-dehydro-6-deoxy-D-mannose => GDP-4-amino-4,6-dideoxy-alpha-D-mannose. GDP-4-amino-4,6-dideoxy-alpha-D-mannose + 2-Oxoglutarate <=> GDP-4-dehydro-6-deoxy-D-mannose + L-Glutamate (R10460, EC 2.6.1.102). Catalysed by perosamine synthetase: EYF70_27905.

## Reaction sequence 2
1. D-Glucose 1-phosphate => dTDP-glucose. dTTP + D-Glucose 1-phosphate <=> Diphosphate + dTDP-glucose (R02328, EC 2.7.7.24). Catalysed by glucose-1-phosphate thymidylyltransferase: rfbA (EYF70_02345).
2. dTDP-glucose => dTDP-4-oxo-6-deoxy-D-glucose. dTDP-glucose <=> dTDP-4-oxo-6-deoxy-D-glucose + H2O (R06513, EC 4.2.1.46). Catalysed by dTDP-glucose 4,6-dehydratase: rfbB (EYF70_02340).
3. dTDP-4-oxo-6-deoxy-D-glucose <=> dTDP-4-dehydro-beta-L-rhamnose (R06514, EC 5.1.3.13). Catalysed by dTDP-4-dehydrorhamnose 3,5-epimerase: rfbC (EYF70_02350), rfbC (EYF70_30335).
4. dTDP-4-dehydro-beta-L-rhamnose => dTDP-L-rhamnose. dTDP-L-rhamnose + NADP+ <=> dTDP-4-dehydro-beta-L-rhamnose + NADPH + H+ (R02777, EC 1.1.1.133). Catalysed by dTDP-4-dehydrorhamnose reductase: rfbD (EYF70_02355), EYF70_14830, EYF70_25370.

## Reaction sequence 3 (genes listed for only part of it)
1. D-Fructose 6-phosphate => D-Glucosamine 6-phosphate. L-Glutamine + D-Fructose 6-phosphate <=> L-Glutamate + D-Glucosamine 6-phosphate (R00768, EC 2.6.1.16). Catalysed by glutamine---fructose-6-phosphate transaminase (isomerizing): EYF70_21655, glmS (EYF70_28800).
2. D-Glucosamine 6-phosphate => alpha-D-Glucosamine 1-phosphate. Reaction R02060.
3. alpha-D-Glucosamine 1-phosphate => N-Acetyl-alpha-D-glucosamine 1-phosphate. Acetyl-CoA + alpha-D-Glucosamine 1-phosphate <=> CoA + N-Acetyl-alpha-D-glucosamine 1-phosphate (R05332, EC 2.3.1.157). Catalysed by bifunctional UDP-N-acetylglucosamine pyrophosphorylase / glucosamine-1-phosphate N-acetyltransferase: glmU (EYF70_28785).
4. N-Acetyl-alpha-D-glucosamine 1-phosphate => UDP-N-acetyl-alpha-D-glucosamine. UTP + N-Acetyl-alpha-D-glucosamine 1-phosphate <=> Diphosphate + UDP-N-acetyl-alpha-D-glucosamine (R00416, EC 2.7.7.23). Catalysed by bifunctional UDP-N-acetylglucosamine pyrophosphorylase / glucosamine-1-phosphate N-acetyltransferase: glmU.
5. UDP-N-acetyl-alpha-D-glucosamine => UDP-N-acetyl-3-(1-carboxyvinyl)-D-glucosamine. Phosphoenolpyruvate + UDP-N-acetyl-alpha-D-glucosamine <=> UDP-N-acetyl-3-(1-carboxyvinyl)-D-glucosamine + Orthophosphate (R00660, EC 2.5.1.7). Catalysed by UDP-N-acetylglucosamine 1-carboxyvinyltransferase: murA (EYF70_29850).
6. UDP-N-acetyl-3-(1-carboxyvinyl)-D-glucosamine => UDP-N-acetylmuramate. Reaction R03191 or R03192.

## Reaction sequence 4
1. UDP-N-acetyl-alpha-D-glucosamine => UDP-N-acetyl-2-amino-2-deoxy-D-glucuronate. UDP-N-acetyl-alpha-D-glucosamine + 2 NAD+ + H2O <=> UDP-N-acetyl-2-amino-2-deoxy-D-glucuronate + 2 NADH + 2 H+ (R00421, EC 1.1.1.136). Catalysed by UDP-N-acetyl-D-glucosamine/UDP-N-acetyl-D-galactosamine dehydrogenase: EYF70_20825, EYF70_27965.
2. UDP-N-acetyl-2-amino-2-deoxy-D-glucuronate <=> UDP-N-acetyl-D-galactosaminuronic acid (R08706, EC 5.1.3.45). Catalysed by UDP-N-acetylglucosamine/UDP-N-acetyl-alpha-D-glucosaminouronate 4-epimerase: EYF70_27960.
3. From the substrate of step 1: UDP-N-acetyl-alpha-D-glucosamine <=> UDP-N-acetyl-D-galactosamine (R00418, EC 5.1.3.7). Catalysed by UDP-N-acetylglucosamine/UDP-N-acetyl-alpha-D-glucosaminouronate 4-epimerase: EYF70_27960.
4. UDP-N-acetyl-D-galactosamine => UDP-N-acetyl-D-galactosaminuronic acid. UDP-N-acetyl-D-galactosamine + 2 NAD+ + H2O <=> UDP-N-acetyl-D-galactosaminuronic acid + 2 NADH + 2 H+ (R06894, EC 1.1.1.-). Catalysed by UDP-N-acetyl-D-glucosamine/UDP-N-acetyl-D-galactosamine dehydrogenase: EYF70_20825, EYF70_27965.

## Reaction sequence 5 (genes listed for only part of it)
1. D-Ribulose 5-phosphate => D-Arabinose 5-phosphate. D-Arabinose 5-phosphate <=> D-Ribulose 5-phosphate (R01530, EC 5.3.1.13). Catalysed by arabinose-5-phosphate isomerase: EYF70_26330.
2. D-Arabinose 5-phosphate => 3-Deoxy-D-manno-octulosonate 8-phosphate. Reaction R03254.
3. 3-Deoxy-D-manno-octulosonate 8-phosphate => 3-Deoxy-D-manno-octulosonate. 3-Deoxy-D-manno-octulosonate 8-phosphate + H2O <=> 3-Deoxy-D-manno-octulosonate + Orthophosphate (R03350, EC 3.1.3.45). Catalysed by 3-deoxy-D-manno-octulosonate 8-phosphate phosphatase (KDO 8-P phosphatase): EYF70_26325.
4. 3-Deoxy-D-manno-octulosonate => CMP-3-deoxy-D-manno-octulosonate. CTP + 3-Deoxy-D-manno-octulosonate <=> Diphosphate + CMP-3-deoxy-D-manno-octulosonate (R03351, EC 2.7.7.38). Catalysed by 3-deoxy-manno-octulosonate cytidylyltransferase (CMP-KDO synthetase): EYF70_21005.

## Reaction sequence 6
1. alpha-D-Glucose => alpha-D-Glucose 6-phosphate. ATP + alpha-D-Glucose <=> ADP + alpha-D-Glucose 6-phosphate (R01786, EC 2.7.1.2). Catalysed by glucokinase: EYF70_03700, EYF70_22830.
2. alpha-D-Glucose 6-phosphate => D-Glucose 1-phosphate. D-Glucose 1-phosphate <=> alpha-D-Glucose 6-phosphate (R00959, EC 5.4.2.2). Catalysed by phosphomannomutase / phosphoglucomutase: EYF70_02370.
3. D-Glucose 1-phosphate => UDP-glucose. UTP + D-Glucose 1-phosphate <=> Diphosphate + UDP-glucose (R00289, EC 2.7.7.9). Catalysed by UTP--glucose-1-phosphate uridylyltransferase: galU (EYF70_10015).

## Reaction sequence 7
1. GDP-mannose => GDP-4-dehydro-6-deoxy-D-mannose. Reaction R00888 (gmd), as in step 4 of reaction sequence 1.
2. GDP-4-dehydro-6-deoxy-D-mannose => GDP-6-deoxy-D-talose. GDP-6-deoxy-D-talose + NAD+ <=> GDP-4-dehydro-6-deoxy-D-mannose + NADH + H+ (R03396, EC 1.1.1.135). Catalysed by GDP-6-deoxy-D-talose 4-dehydrogenase: EYF70_01225. Alternatively: GDP-6-deoxy-D-talose + NADP+ <=> GDP-4-dehydro-6-deoxy-D-mannose + NADPH + H+ (R03398, EC 1.1.1.135). Catalysed by GDP-6-deoxy-D-talose 4-dehydrogenase: EYF70_01225.

## Reaction sequence 8
1. UDP-glucose <=> UDP-alpha-D-galactose (R00291, EC 5.1.3.2). Catalysed by UDP-glucose 4-epimerase: galE (EYF70_20800).
2. UDP-alpha-D-galactose <=> UDP-alpha-D-galactofuranose (R00505, EC 5.4.99.9). Catalysed by UDP-galactopyranose mutase: glf (EYF70_16595).

## Reaction sequence 9 (genes listed for only part of it)
1. D-Glucose 1-phosphate => CDP-glucose. CTP + D-Glucose 1-phosphate <=> Diphosphate + CDP-glucose (R00956, EC 2.7.7.33). Catalysed by glucose-1-phosphate cytidylyltransferase: rfbF (EYF70_30355).
2. CDP-glucose => CDP-4-dehydro-6-deoxy-D-glucose. CDP-glucose <=> CDP-4-dehydro-6-deoxy-D-glucose + H2O (R02426, EC 4.2.1.45). Catalysed by CDP-glucose 4,6-dehydratase: rfbG (EYF70_30350).
3. CDP-4-dehydro-6-deoxy-D-glucose => CDP-4-dehydro-3,6-dideoxy-D-glucose. CDP-4-dehydro-3,6-dideoxy-D-glucose + NAD+ + H2O <=> CDP-4-dehydro-6-deoxy-D-glucose + NADH + H+ (R03391, EC 1.17.1.1). Catalysed by CDP-4-dehydro-6-deoxyglucose reductase, E3: EYF70_21880; CDP-4-dehydro-6-deoxyglucose reductase, E1: rfbH (EYF70_30345). Alternatively: CDP-4-dehydro-3,6-dideoxy-D-glucose + NADP+ + H2O <=> CDP-4-dehydro-6-deoxy-D-glucose + NADPH + H+ (R03392, EC 1.17.1.1). Catalysed by CDP-4-dehydro-6-deoxyglucose reductase, E3: EYF70_21880; CDP-4-dehydro-6-deoxyglucose reductase, E1: rfbH.
4. CDP-4-dehydro-3,6-dideoxy-D-glucose => CDP-3,6-dideoxy-D-glucose. Reaction R04265.
5. CDP-3,6-dideoxy-D-glucose => CDP-3,6-dideoxy-D-mannose. Reaction R04266.

## Reaction sequence 10 (genes listed for only part of it)
1. Sedoheptulose 7-phosphate => D-glycero-beta-D-manno-Heptose 7-phosphate. Reaction R05645.
2. D-glycero-beta-D-manno-Heptose 7-phosphate => D-glycero-beta-D-manno-Heptose 1,7-bisphosphate. ATP + D-glycero-beta-D-manno-Heptose 7-phosphate <=> ADP + D-glycero-beta-D-manno-Heptose 1,7-bisphosphate (R05646, EC 2.7.1.167). Catalysed by D-glycero-beta-D-manno-heptose-7-phosphate kinase: rfaE1 (EYF70_21340).
3. D-glycero-beta-D-manno-Heptose 1,7-bisphosphate => D-glycero-beta-D-manno-Heptose 1-phosphate. D-glycero-beta-D-manno-Heptose 1,7-bisphosphate + H2O <=> D-glycero-beta-D-manno-Heptose 1-phosphate + Orthophosphate (R05647, EC 3.1.3.82). Catalysed by D-glycero-D-manno-heptose 1,7-bisphosphate phosphatase: gmhB (EYF70_02395).
4. D-glycero-beta-D-manno-Heptose 1-phosphate => ADP-D-glycero-beta-D-manno-heptose. ATP + D-glycero-beta-D-manno-Heptose 1-phosphate <=> Diphosphate + ADP-D-glycero-beta-D-manno-heptose (R05644, EC 2.7.7.70). Catalysed by D-glycero-beta-D-manno-heptose 1-phosphate adenylyltransferase: rfaE2 (EYF70_24110).
5. ADP-D-glycero-beta-D-manno-heptose => ADP-L-glycero-beta-D-manno-heptose. Reaction R05176.

## Reaction sequence 11 (genes listed for only part of it)
1. UDP-N-acetyl-alpha-D-glucosamine => UDP-2-acetamido-2,6-dideoxy-beta-L-arabino-hexos-4-ulose. UDP-N-acetyl-alpha-D-glucosamine <=> UDP-2-acetamido-2,6-dideoxy-beta-L-arabino-hexos-4-ulose + H2O (R09697, EC 4.2.1.115). Catalysed by UDP-N-acetylglucosamine 4,6-dehydratase: pseB (EYF70_30275).
2. UDP-2-acetamido-2,6-dideoxy-beta-L-arabino-hexos-4-ulose => UDP-4-amino-4,6-dideoxy-N-acetyl-beta-L-altrosamine. Reaction R09825.
3. UDP-4-amino-4,6-dideoxy-N-acetyl-beta-L-altrosamine => UDP-2,4-bis(acetamido)-2,4,6-trideoxy-beta-L-altropyranose. Reaction R09842.
4. UDP-2,4-bis(acetamido)-2,4,6-trideoxy-beta-L-altropyranose => 2,4-Bis(acetamido)-2,4,6-trideoxy-beta-L-altropyranose. UDP-2,4-bis(acetamido)-2,4,6-trideoxy-beta-L-altropyranose + H2O <=> 2,4-Bis(acetamido)-2,4,6-trideoxy-beta-L-altropyranose + UDP (R09834, EC 3.6.1.57). Catalysed by UDP-2,4-diacetamido-2,4,6-trideoxy-beta-L-altropyranose hydrolase: pseG (EYF70_30290).
5. 2,4-Bis(acetamido)-2,4,6-trideoxy-beta-L-altropyranose => Pseudaminic acid. Reaction R09841.
6. Pseudaminic acid => CMP-pseudaminic acid. Pseudaminic acid + CTP <=> CMP-pseudaminic acid + Diphosphate (R09843, EC 2.7.7.81). Catalysed by pseudaminic acid cytidylyltransferase: pseF (EYF70_30285).

## Further reactions
- D-glycero-alpha-D-manno-Heptose 1,7-bisphosphate => D-glycero-alpha-D-manno-Heptose 1-phosphate. D-glycero-alpha-D-manno-Heptose 1,7-bisphosphate + H2O <=> D-glycero-alpha-D-manno-Heptose 1-phosphate + Orthophosphate (R09771, EC 3.1.3.83). Catalysed by D-glycero-D-manno-heptose 1,7-bisphosphate phosphatase: gmhB.
- N-Acetylmuramic acid alpha-1-phosphate => UDP-N-acetylmuramate. N-Acetylmuramic acid alpha-1-phosphate + UTP <=> UDP-N-acetylmuramate + Diphosphate (R11025, EC 2.7.7.99). Catalysed by N-acetyl-alpha-D-muramate 1-phosphate uridylyltransferase: EYF70_00315.
- alpha-D-Galactose => alpha-D-Galactose 1-phosphate. ATP + alpha-D-Galactose <=> ADP + alpha-D-Galactose 1-phosphate (R01092, EC 2.7.1.6). Catalysed by galactokinase: EYF70_11630.
- UDP-N-acetyl-alpha-D-glucosamine <=> UDP-N-acetyl-D-mannosamine (R00420, EC 5.1.3.14). Catalysed by UDP-N-acetylglucosamine 2-epimerase (non-hydrolysing): EYF70_20805.
- UDP-L-arabinose <=> UDP-L-arabinofuranose (R09009, EC 5.4.99.9). Catalysed by UDP-galactopyranose mutase: glf.
- D-Fructose => D-Fructose 6-phosphate. ATP + D-Fructose <=> ADP + D-Fructose 6-phosphate (R00760, EC 2.7.1.4). Catalysed by fructokinase: EYF70_00180, EYF70_06565.

This pathway is Biosynthesis of nucleotide sugars - Pseudoduganella albidiflava.
KEGG pathway mali01250
Class: Pathway map

## Modules complete in this genome
- CMP-KDO biosynthesis, ribulose-5P => CMP-KDO (M00063)
- UDP-Glc biosynthesis, Glc => UDP-Glc (M00549)
- UDP-Gal biosynthesis, Gal => UDP-Gal (M00554)
- dTDP-L-Rha biosynthesis, Glc-1P => dTDP-L-Rha (M00793)
- UDP-GlcNAc biosynthesis, prokaryotes, Fru-6P => UDP-GlcNAc (M00909)
- UDP-MurNAc biosynthesis, Fru-6P => UDP-MurNAc (M00995)
- UDP-GalNAcA biosynthesis, UDP-GlcNAc => UDP-GalNAcA (M01036)
- GDP-D-Rha4N biosynthesis, Fru-6P => GDP-D-Rha4N (M01006)
- UDP-MurNAc biosynthesis, anhMurNAc => UDP-MurNAc (M00996)
- UDP-Galf biosynthesis, UDP-Glc => UDP-Galf (M01004)
- GDP-Man biosynthesis, Fru-6P => GDP-Man (M01000)
- GDP-6-deoxy-Tal biosynthesis, GDP-Man => GDP-6-deoxy-Tal (M01019)
